# Other glycan degradation - Streptococcus pyogenes MGAS10394 (serotype M6)
KEGG pathway spa00511
Organism: Streptococcus pyogenes MGAS10394 (serotype M6) (Prokaryotes > Bacteria > Bacilli > Streptococcus)
Genes are placed on KEGG's reference pathway by orthology. The organism may not use every step.
Class: Metabolism > Glycan biosynthesis and metabolism

Genes
M6_Spy1322: Beta-galactosidase [K01190; EC 3.2.1.23]
M6_Spy1335: Alpha-mannosidase [K01191; EC 3.2.1.24]
